Lactobacillus ruminis strain PEL66 (Tjmoutinho/Lactobacillus): Exchange and demand reactions
Organism: Ligilactobacillus ruminis
84 reactions.

Boundary reactions, extracellular, both ways: L-methionine R-oxide; Pb; Glycine; H+; L-alanylglycine; ala-L-Thr-L; ala-L-glu-L; Salicin; Cd2+; GLUM; D-Fructose; Glycerol-3-phosphate; H2O; Cu2+; D-Mannitol; Cys-Gly; NH3; Fe2+; Maltose; Glycerol; Gly-Met; Phosphate; L-Methionine; Zn2+; ala-L-asp-L; Sucrose; Dulcose; Gly-Phe; D-Serine; L-Serine; D-Methionine; N-Acetyl-D-glucosamine; Gly-Cys; Ursin; XAN; Gly-Gln; Allantoin; Riboflavin; Sorbitol; D-Alanine; Cytosine; Mg; D-Mannose; Thiamin; L-Lysine; Gly-Tyr; fe3; Na+; Mn2+; L-Methionine S-oxide; Hg2+; Ala-Leu; gly-asp-L; D-Glucose; TRHL; HYXN; gly-pro-L; Gly-Leu; BIOT; O2; gly-glu-L; Ala-Gln; Uracil; met-L-ala-L; gly-asn-L; K+; Ala-His; CELB; CO2; Co2+; Ca2+; Cl-; Spermidine; Folate; Menaquinone 7; Cobinamide; L-Valine; L-Isoleucine; Lanosterol; ocdca; Heme; Sulfate; PAN.
Boundary reactions, cytosol, both ways: Biomass.